Lysine metabolism in Bacteroides ovatus SD CC 2a
Subsystem of AGORA 1.03 Bacteroides ovatus SD CC 2a, a genome-scale metabolic model of Bacteroides ovatus SD CC 2a. It holds 8 reactions and 8 genes.

- LL-2,6-Diaminoheptanedioate + 2-Oxoglutarate <-> L-glutamate(1-) + H2O + H+ + 2,3,4,5-Tetrahydrodipicolinate in the cytosol. L,L-diaminopimelate aminotransferase, encoded by 702444.3.peg.3370.
- 6-amino-2-oxohexanoic acid <-> 1-piperideine-2-carboxylate + H2O in the cytosol. 6-Amino-2-oxohexanoate cyclation, no gene assigned.
- LL-2,6-Diaminoheptanedioate <-> meso-2,6-Diaminoheptanedioate in the cytosol. diaminopimelate epimerase (EC 5.1.1.7), encoded by 702444.3.peg.3371.
- meso-2,6-Diaminoheptanedioate + H+ -> CO2 + L-lysinium(1+) in the cytosol. diaminopimelate decarboxylase (EC 4.1.1.20), encoded by 702444.3.peg.1253.
- L-lysinium(1+) <-> (3S)-3,6-Diaminohexanoate in the cytosol. Lysine 2,3-aminomutase (EC 5.4.3.2), encoded by 702444.3.peg.1687.
- L-Aspartate 4-semialdehyde + pyruvate -> 2,3-Dihydrodipicolinate + 2 H2O + H+ in the cytosol. dihydrodipicolinate synthase, encoded by 702444.3.peg.2455 or 702444.3.peg.3263 or 702444.3.peg.406.
- 2,3-Dihydrodipicolinate + H+ + NADPH -> NADP+ + 2,3,4,5-Tetrahydrodipicolinate in the cytosol. dihydrodipicolinate reductase (NADPH) (EC 1.3.1.26), encoded by 702444.3.peg.1454.
- L-2-Amino-6-oxopimelate -> H2O + H+ + 2,3,4,5-Tetrahydrodipicolinate in the cytosol. L-2-Amino-6-oxopimelate conversion to 2,3,4,5-Tetrahydrodipicolinate (spontaneous), no gene assigned.